molybdenum cofactor biosynthesis in [Ruminococcus] torques ATCC 27756
Subsystem of . (ModelSEED/MicrobiomeNotebooks), a genome-scale metabolic model of [Ruminococcus] torques ATCC 27756. It holds 4 reactions and 4 genes.
The model file names no subsystems; reactions are grouped by the subsystem or pathway that their identifiers have in BiGG, VMH, KEGG or MetaCyc, so a group may be only a fragment of its pathway.

- H2O [cytosol] + ATP [cytosol] + Molybdate [extracellular] -> ADP [cytosol] + Phosphate [cytosol] + H+ [cytosol] + Molybdate [cytosol]. ATP phosphohydrolase (molybdate-importing) (EC 3.6.3.29, 3.A.1.8.-), encoded by JBCLGH_08905.
- H+ + Molybdate + 5'-O-{[({[(5aR,8R,9aR)-2-amino-4-oxo-6-sulfanyl-7-sulfido-3,5,5a,8,9a,10-hexahydro-4H-pyrano[3,2-g]pteridin-8-yl]methoxy}phosphinato)oxy]phosphinato}adenosine -> H2O + AMP + Mo-molybdopterin in the cytosol. adenylyl-molybdopterin:molybdate molybdate transferase (AMP-forming) (EC 2.10.1.1), encoded by JBCLGH_02735.
- H2O + (8S)-3',8-cyclo-7,8-dihydroguanosine 5'-triphosphate <-> PPi + 8-amino-2,12,12-trihydroxy-4,4a,5a,6,9,10,11,11a,12,12a-decahydro-[1,3,2]dioxaphosphinino[4',5':5,6]pyrano[3,2-g]pteridine 2-oxide in the cytosol. [c0] (EC 4.6.1.17), encoded by JBCLGH_03135.
- ATP + Molybdopterin <-> PPi + 5'-O-{[({[(5aR,8R,9aR)-2-amino-4-oxo-6-sulfanyl-7-sulfido-3,5,5a,8,9a,10-hexahydro-4H-pyrano[3,2-g]pteridin-8-yl]methoxy}phosphinato)oxy]phosphinato}adenosine in the cytosol. ATP:molybdopterin adenylyltransferase (EC 2.7.7.75), encoded by JBCLGH_05600.